Pathway: Metabolic pathways - Xenia sp. Carnegie-2017 (soft corals) (part 2 of 8)
KEGG pathway xen01100
Organism: Xenia sp. Carnegie-2017 (soft corals) (Eukaryotes > Animals > other Eumetazoa > Cnidarians)
Derived from the reference map by orthology, which does not show that the pathway is active here.
Only part of this genome's gene assignments is listed here.

beta-Oxidation, peroxisome, VLCFA (module M00861, complete in this genome):
5) New starting compound: (6Z,9Z,12Z,15Z,18Z)-Tetracosapentaenoyl-CoA => (2E,6Z,9Z,12Z,15Z,18Z)-Tetracosahexaenoyl-CoA. (6Z,9Z,12Z,15Z,18Z)-Tetracosapentaenoyl-CoA + Oxygen <=> (2E,6Z,9Z,12Z,15Z,18Z)-Tetracosahexaenoyl-CoA + Hydrogen peroxide (R07950, EC 1.3.3.6). Catalysed by acyl-CoA oxidase: 124434946, 124438918, 124452833.
6) (2E,6Z,9Z,12Z,15Z,18Z)-Tetracosahexaenoyl-CoA => (3R,6Z,9Z,12Z,15Z,18Z)-3-Hydroxytetracosapentaenoyl-CoA. (3R,6Z,9Z,12Z,15Z,18Z)-3-Hydroxytetracosapentaenoyl-CoA <=> (2E,6Z,9Z,12Z,15Z,18Z)-Tetracosahexaenoyl-CoA + H2O (R07951, EC 4.2.1.119). Catalysed by (3R)-3-hydroxyacyl-CoA dehydrogenase / 3a,7a,12a-trihydroxy-5b-cholest-24-enoyl-CoA hydratase / enoyl-CoA hydratase 2: 124434950.
7) (3R,6Z,9Z,12Z,15Z,18Z)-3-Hydroxytetracosapentaenoyl-CoA => (6Z,9Z,12Z,15Z,18Z)-3-Oxotetracosapentaenoyl-CoA. (3R,6Z,9Z,12Z,15Z,18Z)-3-Hydroxytetracosapentaenoyl-CoA + NAD+ <=> (6Z,9Z,12Z,15Z,18Z)-3-Oxotetracosapentaenoyl-CoA + NADH + H+ (R07952, EC 1.1.1.-). Catalysed by (3R)-3-hydroxyacyl-CoA dehydrogenase / 3a,7a,12a-trihydroxy-5b-cholest-24-enoyl-CoA hydratase / enoyl-CoA hydratase 2: 124434950.
8) (6Z,9Z,12Z,15Z,18Z)-3-Oxotetracosapentaenoyl-CoA => (4Z,7Z,10Z,13Z,16Z)-Docosapentaenoyl-CoA. (4Z,7Z,10Z,13Z,16Z)-Docosapentaenoyl-CoA + Acetyl-CoA <=> CoA + (6Z,9Z,12Z,15Z,18Z)-3-Oxotetracosapentaenoyl-CoA (R07953, EC 2.3.1.176). Catalysed by sterol carrier protein 2: 124437194.

Ubiquinone biosynthesis, eukaryotes, 4-hydroxybenzoate + polyprenyl-PP => ubiquinone (module M00128, complete in this genome):
1) 4-Hydroxybenzoate + all-trans-Polyprenyl diphosphate <=> 4-Hydroxy-3-polyprenylbenzoate. all-trans-Polyprenyl diphosphate + 4-Hydroxybenzoate <=> 4-Hydroxy-3-polyprenylbenzoate + Diphosphate (R05000, EC 2.5.1.39). Catalysed by 4-hydroxybenzoate polyprenyltransferase: 124446109.
2) 4-Hydroxy-3-polyprenylbenzoate <=> 3,4-Dihydroxy-5-polyprenylbenzoate. 4-Hydroxy-3-polyprenylbenzoate + 2 Reduced [2Fe-2S] ferredoxin + Oxygen + 2 H+ <=> 3,4-Dihydroxy-5-polyprenylbenzoate + 2 Oxidized [2Fe-2S] ferredoxin + H2O (R08770, EC 1.14.15.45). Catalysed by 4-hydroxy-3-polyprenylbenzoate 5-hydroxylase / 2-methoxy-6-polyprenylphenol 4-hydroxylase: 124443095.
3) 3,4-Dihydroxy-5-polyprenylbenzoate <=> 3-Methoxy-4-hydroxy-5-polyprenylbenzoate. 3,4-Dihydroxy-5-polyprenylbenzoate + S-Adenosyl-L-methionine <=> 3-Methoxy-4-hydroxy-5-polyprenylbenzoate + S-Adenosyl-L-homocysteine (R08771, EC 2.1.1.114). Catalysed by polyprenyldihydroxybenzoate methyltransferase / 3-demethylubiquinol 3-O-methyltransferase: 124450633.
4) 3-Methoxy-4-hydroxy-5-polyprenylbenzoate <=> 2-Polyprenyl-6-methoxyphenol. 3-Methoxy-4-hydroxy-5-polyprenylbenzoate <=> 2-Polyprenyl-6-methoxyphenol + CO2 (R08772, EC 4.1.1.130). Catalysed by 4-hydroxy-3-methoxy-5-polyprenylbenzoate decarboxylase: 124439184.
5) 2-Polyprenyl-6-methoxyphenol <=> 2-Methoxy-6-all-trans-polyprenyl-1,4-benzoquinol. 2-Polyprenyl-6-methoxyphenol + 2 Reduced [2Fe-2S] ferredoxin + Oxygen + 2 H+ <=> 2-Methoxy-6-all-trans-polyprenyl-1,4-benzoquinol + 2 Oxidized [2Fe-2S] ferredoxin + H2O (R13426, EC 1.14.15.46). Catalysed by 4-hydroxy-3-polyprenylbenzoate 5-hydroxylase / 2-methoxy-6-polyprenylphenol 4-hydroxylase: 124443095.
6) 2-Methoxy-6-all-trans-polyprenyl-1,4-benzoquinol <=> 5-Methoxy-2-methyl-3-(all-trans-polyprenyl)benzene-1,4-diol. S-Adenosyl-L-methionine + 2-Methoxy-6-all-trans-polyprenyl-1,4-benzoquinol <=> S-Adenosyl-L-homocysteine + 5-Methoxy-2-methyl-3-(all-trans-polyprenyl)benzene-1,4-diol (R09737, EC 2.1.1.201). Catalysed by 2-methoxy-6-polyprenyl-1,4-benzoquinol methylase: 124434847.
7) 5-Methoxy-2-methyl-3-(all-trans-polyprenyl)benzene-1,4-diol => 2-Polyprenyl-3-methyl-6-methoxy-1,4-benzoquinone. Reaction R13456.
8) 2-Polyprenyl-3-methyl-6-methoxy-1,4-benzoquinone <=> 2-Polyprenyl-3-methyl-5-hydroxy-6-methoxy-1,4-benzoquinone. 2-Polyprenyl-3-methyl-6-methoxy-1,4-benzoquinone + NADH + Oxygen <=> 2-Polyprenyl-3-methyl-5-hydroxy-6-methoxy-1,4-benzoquinone + NAD+ + H2O (R13408, EC 1.14.13.253). Catalysed by 3-demethoxyubiquinone 3-hydroxylase (NADH): 124448390.
9) 2-Polyprenyl-3-methyl-5-hydroxy-6-methoxy-1,4-benzoquinone <=> Ubiquinone. 2-Polyprenyl-3-methyl-5-hydroxy-6-methoxy-1,4-benzoquinone + S-Adenosyl-L-methionine <=> Ubiquinone + S-Adenosyl-L-homocysteine (R08781, EC 2.1.1.64). Catalysed by polyprenyldihydroxybenzoate methyltransferase / 3-demethylubiquinol 3-O-methyltransferase: 124450633.

Ascorbate biosynthesis, animals, glucose-1P => ascorbate (module M00129, complete in this genome):
1) D-Glucose 1-phosphate <=> UDP-glucose. UTP + D-Glucose 1-phosphate <=> Diphosphate + UDP-glucose (R00289, EC 2.7.7.9). Catalysed by UTP--glucose-1-phosphate uridylyltransferase: 124442976, 124442984, 124442985.
2) UDP-glucose <=> UDP-glucuronate. Reaction R00286 (124444123), as in step 1 of module M00014.
3) UDP-glucuronate <=> beta-D-Glucuronoside. Reaction R01383 (124445309, 124445310), as in step 2 of module M00014.
4) beta-D-Glucuronoside <=> D-Glucuronate. Reaction R01478 (124434445, 124434446), as in step 3 of module M00014.
5) D-Glucuronate <=> L-Gulonate. Reaction R01481 (124441940, 124442542, 124444971), as in step 4 of module M00014.
6) L-Gulonate <=> L-Gulono-1,4-lactone. L-Gulono-1,4-lactone + H2O <=> L-Gulonate (R02933, EC 3.1.1.17). Catalysed by gluconolactonase: 124452450.
7) L-Gulono-1,4-lactone => Ascorbate. L-Gulono-1,4-lactone + Oxygen <=> L-xylo-Hexulonolactone + Hydrogen peroxide (R03184, EC 1.1.3.8). Catalysed by L-gulonolactone oxidase: 124452715. Then: Ascorbate <=> L-xylo-Hexulonolactone (R00647). Non-enzymatic. Alternatively: L-Gulono-1,4-lactone + Oxygen <=> Ascorbate + Hydrogen peroxide (R10053, EC 1.1.3.8). Catalysed by L-gulonolactone oxidase: 124452715.

C5 isoprenoid biosynthesis, mevalonate pathway (module M00095, complete in this genome):
1) Acetyl-CoA <=> Acetoacetyl-CoA. Reaction R00238 (124442000, 124443083, 124452550, 124450739), as in step 28 of module M00087.
2) Acetoacetyl-CoA + Acetyl-CoA <=> (S)-3-Hydroxy-3-methylglutaryl-CoA. (S)-3-Hydroxy-3-methylglutaryl-CoA + CoA <=> Acetyl-CoA + H2O + Acetoacetyl-CoA (R01978, EC 2.3.3.10). Catalysed by hydroxymethylglutaryl-CoA synthase: 124434302, 124436238.
3) (S)-3-Hydroxy-3-methylglutaryl-CoA <=> (R)-Mevalonate. (R)-Mevalonate + CoA + 2 NADP+ <=> (S)-3-Hydroxy-3-methylglutaryl-CoA + 2 NADPH + 2 H+ (R02082, EC 1.1.1.34). Catalysed by hydroxymethylglutaryl-CoA reductase (NADPH): 124459523.
4) (R)-Mevalonate <=> (R)-5-Phosphomevalonate. ATP + (R)-Mevalonate <=> ADP + (R)-5-Phosphomevalonate (R02245, EC 2.7.1.36). Catalysed by mevalonate kinase: 124452991.
5) (R)-5-Phosphomevalonate <=> (R)-5-Diphosphomevalonate. ATP + (R)-5-Phosphomevalonate <=> ADP + (R)-5-Diphosphomevalonate (R03245, EC 2.7.4.2). Catalysed by phosphomevalonate kinase: 124442859.
6) (R)-5-Diphosphomevalonate <=> Isopentenyl diphosphate. ATP + (R)-5-Diphosphomevalonate <=> ADP + Orthophosphate + Isopentenyl diphosphate + CO2 (R01121, EC 4.1.1.33). Catalysed by diphosphomevalonate decarboxylase: 124435804.
7) Isopentenyl diphosphate <=> Dimethylallyl diphosphate (R01123, EC 5.3.3.2). Catalysed by isopentenyl-diphosphate Delta-isomerase: 124439991.

NAD biosynthesis, tryptophan => quinolinate => NAD (module M00912, complete in this genome):
1) L-Tryptophan <=> L-Formylkynurenine. L-Tryptophan + Oxygen <=> L-Formylkynurenine (R00678, EC 1.13.11.11). Catalysed by tryptophan 2,3-dioxygenase: 124445353.
2) L-Formylkynurenine <=> L-Kynurenine. L-Formylkynurenine + H2O <=> Formate + L-Kynurenine (R01959, EC 3.5.1.9). Catalysed by arylformamidase: 124438624.
3) L-Kynurenine <=> 3-Hydroxy-L-kynurenine. Reaction R01960.
4) 3-Hydroxy-L-kynurenine <=> 3-Hydroxyanthranilate. 3-Hydroxy-L-kynurenine + H2O <=> 3-Hydroxyanthranilate + L-Alanine (R02668, EC 3.7.1.3). Catalysed by kynureninase: 124459143.
5) 3-Hydroxyanthranilate <=> 2-Amino-3-carboxymuconate semialdehyde. 3-Hydroxyanthranilate + Oxygen <=> 2-Amino-3-carboxymuconate semialdehyde (R02665, EC 1.13.11.6). Catalysed by 3-hydroxyanthranilate 3,4-dioxygenase: 124442594.
6) 2-Amino-3-carboxymuconate semialdehyde <=> Quinolinate. Quinolinate + H2O <=> 2-Amino-3-carboxymuconate semialdehyde (R04293). Non-enzymatic.
7) Quinolinate <=> Nicotinate D-ribonucleotide. Nicotinate D-ribonucleotide + Diphosphate + CO2 <=> Quinolinate + 5-Phospho-alpha-D-ribose 1-diphosphate (R03348, EC 2.4.2.19). Catalysed by nicotinate-nucleotide pyrophosphorylase (carboxylating): 124439759.
8) Nicotinate D-ribonucleotide <=> Deamino-NAD+. ATP + Nicotinate D-ribonucleotide <=> Diphosphate + Deamino-NAD+ (R03005, EC 2.7.7.1, 2.7.7.18). Catalysed by nicotinamide mononucleotide adenylyltransferase: 124444852.
9) Deamino-NAD+ <=> NAD+. ATP + Deamino-NAD+ + L-Glutamine + H2O <=> AMP + Diphosphate + NAD+ + L-Glutamate (R00257, EC 6.3.5.1). Catalysed by NAD+ synthase (glutamine-hydrolysing): 124438382.

Pyrimidine degradation, uracil => beta-alanine, thymine => 3-aminoisobutanoate (module M00046, complete in this genome):
1) Uracil <=> 5,6-Dihydrouracil. 5,6-Dihydrouracil + NADP+ <=> Uracil + NADPH + H+ (R00978, EC 1.3.1.2). Catalysed by dihydropyrimidine dehydrogenase (NADP+): 124434293.
2) 5,6-Dihydrouracil <=> 3-Ureidopropionate. 5,6-Dihydrouracil + H2O <=> 3-Ureidopropionate (R02269, EC 3.5.2.2). Catalysed by dihydropyrimidinase: 124452864.
3) 3-Ureidopropionate <=> beta-Alanine. 3-Ureidopropionate + H2O <=> beta-Alanine + CO2 + Ammonia (R00905, EC 3.5.1.6). Catalysed by beta-ureidopropionase: 124434763.
4) New starting compound: Thymine <=> (R)-5,6-Dihydrothymine. (R)-5,6-Dihydrothymine + NADP+ <=> Thymine + NADPH + H+ (R01415, EC 1.3.1.2). Catalysed by dihydropyrimidine dehydrogenase (NADP+): 124434293.
5) (R)-5,6-Dihydrothymine <=> (R)-3-Ureidoisobutyrate. (R)-5,6-Dihydrothymine + H2O <=> (R)-3-Ureidoisobutyrate (R03055, EC 3.5.2.2). Catalysed by dihydropyrimidinase: 124452864.
6) (R)-3-Ureidoisobutyrate <=> (R)-3-Amino-2-methylpropanoate. (R)-3-Ureidoisobutyrate + H2O <=> (R)-3-Amino-2-methylpropanoate + CO2 + Ammonia (R04666, EC 3.5.1.6). Catalysed by beta-ureidopropionase: 124434763.

Tryptophan metabolism, tryptophan => kynurenine => 2-aminomuconate (module M00038, complete in this genome):
1) L-Tryptophan <=> L-Formylkynurenine. Reaction R00678 (124445353), as in step 1 of module M00912.
2) L-Formylkynurenine <=> L-Kynurenine. Reaction R01959 (124438624), as in step 2 of module M00912.
3) L-Kynurenine <=> 3-Hydroxy-L-kynurenine. Reaction R01960.
4) 3-Hydroxy-L-kynurenine <=> 3-Hydroxyanthranilate. Reaction R02668 (124459143), as in step 4 of module M00912.
5) 3-Hydroxyanthranilate <=> 2-Amino-3-carboxymuconate semialdehyde. Reaction R02665 (124442594), as in step 5 of module M00912.
6) 2-Amino-3-carboxymuconate semialdehyde <=> 2-Aminomuconate semialdehyde. 2-Amino-3-carboxymuconate semialdehyde <=> 2-Aminomuconate semialdehyde + CO2 (R04323, EC 4.1.1.45). Catalysed by aminocarboxymuconate-semialdehyde decarboxylase: 124440307.
7) 2-Aminomuconate semialdehyde <=> 2-Aminomuconate. 2-Aminomuconate semialdehyde + NAD+ + H2O <=> 2-Aminomuconate + H+ + NADH (R03889, EC 1.2.1.32). Catalysed by aminomuconate-semialdehyde dehydrogenase: 124458833.

Tyrosine degradation, tyrosine => homogentisate (module M00044, complete in this genome):
1) L-Tyrosine <=> 3-(4-Hydroxyphenyl)pyruvate. L-Tyrosine + 2-Oxoglutarate <=> 3-(4-Hydroxyphenyl)pyruvate + L-Glutamate (R00734, EC 2.6.1.1, 2.6.1.5). Catalysed by tyrosine aminotransferase: 124436093, 124436602, 124437500, 124437501, 124448997, 124449634; aspartate aminotransferase, cytoplasmic: 124444660; aspartate aminotransferase, mitochondrial: 124436797. Alternatively: L-Tyrosine + H2O + Oxygen <=> 3-(4-Hydroxyphenyl)pyruvate + Ammonia + Hydrogen peroxide (R00729, EC 1.4.3.2). Catalysed by L-amino-acid oxidase: 124439720, 124445263, 124454201, 124454202, 124454222, 124454577, 124454760, 124455753, 124456649.
2) 3-(4-Hydroxyphenyl)pyruvate <=> Homogentisate. 3-(4-Hydroxyphenyl)pyruvate + Oxygen <=> Homogentisate + CO2 (R02521, EC 1.13.11.27). Catalysed by 4-hydroxyphenylpyruvate dioxygenase: 124434516.
3) Homogentisate <=> 4-Maleylacetoacetate. Homogentisate + Oxygen <=> 4-Maleylacetoacetate (R02519, EC 1.13.11.5). Catalysed by homogentisate 1,2-dioxygenase: 124442362.
4) 4-Maleylacetoacetate <=> 4-Fumarylacetoacetate (R03181, EC 5.2.1.2). Catalysed by maleylacetoacetate isomerase: 124435688.
5) 4-Fumarylacetoacetate <=> Acetoacetate + Fumarate. Acetoacetate + Fumarate <=> 4-Fumarylacetoacetate + H2O (R01364, EC 3.7.1.2). Catalysed by fumarylacetoacetase: 124453163.

Pyrimidine deoxyribonucleotide biosynthesis, UDP => dTTP (module M00938, complete in this genome):
1) UDP <=> dUDP. Reaction R02018 (124445975, 124440785, 124443692), as in step 7 of module M00053.
2) dUDP <=> dUTP. Reaction R02331 (124437122, 124445866, 124446675, 124447386, 124450892, 124451598, 124451599, 124442482), as in step 8 of module M00053.
3) dUTP <=> dUMP. dUTP + H2O <=> dUMP + Diphosphate (R02100, EC 3.6.1.23). Catalysed by dUTP diphosphatase: 124450823.
4) dUMP <=> dTMP. dUMP + 5,10-Methylenetetrahydrofolate <=> Dihydrofolate + dTMP (R02101, EC 2.1.1.45). Catalysed by thymidylate synthase: 124458580.
5) dTMP <=> dTDP. ATP + dTMP <=> ADP + dTDP (R02094, EC 2.7.4.9). Catalysed by dTMP kinase: 124446630.
6) dTDP <=> dTTP. ATP + dTDP <=> ADP + dTTP (R02093, EC 2.7.4.6). Catalysed by nucleoside-diphosphate kinase: 124437122, 124445866, 124446675, 124447386, 124450892, 124451598, 124451599; adenylate/nucleoside-diphosphate kinase: 124442482.

Guanine ribonucleotide biosynthesis, IMP => GDP,GTP (module M00050, complete in this genome):
1) IMP <=> Xanthosine 5'-phosphate. IMP + NAD+ + H2O <=> Xanthosine 5'-phosphate + NADH + H+ (R01130, EC 1.1.1.205). Catalysed by IMP dehydrogenase: 124445373.
2) Xanthosine 5'-phosphate <=> GMP. ATP + Xanthosine 5'-phosphate + Ammonia <=> AMP + Diphosphate + GMP (R01230, EC 6.3.5.2). Catalysed by GMP synthase (glutamine-hydrolysing): 124443928. Alternatively: ATP + Xanthosine 5'-phosphate + L-Glutamine + H2O <=> AMP + Diphosphate + GMP + L-Glutamate (R01231, EC 6.3.5.2). Catalysed by GMP synthase (glutamine-hydrolysing): 124443928.
3) GMP <=> GDP. ATP + GMP <=> ADP + GDP (R00332, EC 2.7.4.8). Catalysed by guanylate kinase: 124453211.
4) GDP <=> GTP. ATP + GDP <=> ADP + GTP (R00330, EC 2.7.4.6). Catalysed by nucleoside-diphosphate kinase: 124437122, 124445866, 124446675, 124447386, 124450892, 124451598, 124451599; adenylate/nucleoside-diphosphate kinase: 124442482.

Pentose phosphate pathway, oxidative phase, glucose-6P => ribulose-5P (module M00006, complete in this genome):
1) beta-D-Glucose 6-phosphate <=> D-Glucono-1,5-lactone 6-phosphate. beta-D-Glucose 6-phosphate + NADP+ <=> D-Glucono-1,5-lactone 6-phosphate + NADPH + H+ (R02736, EC 1.1.1.363, 1.1.1.49). Catalysed by glucose-6-phosphate 1-dehydrogenase: 124435403; hexose-6-phosphate dehydrogenase: 124452585. Alternatively: beta-D-Glucose 6-phosphate + NAD+ <=> D-Glucono-1,5-lactone 6-phosphate + NADH + H+ (R10907, EC 1.1.1.363). Catalysed by glucose-6-phosphate 1-dehydrogenase: 124435403.
2) D-Glucono-1,5-lactone 6-phosphate <=> 6-Phospho-D-gluconate. D-Glucono-1,5-lactone 6-phosphate + H2O <=> 6-Phospho-D-gluconate (R02035, EC 3.1.1.31). Catalysed by 6-phosphogluconolactonase: 124437519; hexose-6-phosphate dehydrogenase: 124452585.
3) 6-Phospho-D-gluconate <=> D-Ribulose 5-phosphate. 6-Phospho-D-gluconate + NADP+ <=> D-Ribulose 5-phosphate + CO2 + NADPH + H+ (R01528, EC 1.1.1.44). Catalysed by 6-phosphogluconate dehydrogenase: 124443737. Alternatively: 6-Phospho-D-gluconate + NAD+ <=> D-Ribulose 5-phosphate + CO2 + NADH + H+ (R10221, EC 1.1.1.343). Catalysed by 6-phosphogluconate dehydrogenase: 124443737.

N-glycan precursor trimming (module M00073, complete in this genome):
1) (Glc)3 (GlcNAc)2 (Man)9 (Asn)1 <=> (Glc)2 (GlcNAc)2 (Man)9 (Asn)1. H2O + G00009 <=> beta-D-Glucose + G00171 (R05979, EC 3.2.1.106). Catalysed by mannosyl-oligosaccharide glucosidase: 124444895.
2) (Glc)2 (GlcNAc)2 (Man)9 (Asn)1 <=> (Glc)1 (GlcNAc)2 (Man)9 (Asn)1. H2O + G00171 <=> D-Glucose + G00010 (R05980, EC 3.2.1.207). Catalysed by mannosyl-oligosaccharide alpha-1,3-glucosidase: 124442152.
3) (Glc)1 (GlcNAc)2 (Man)9 (Asn)1 <=> (GlcNAc)2 (Man)9 (Asn)1. H2O + G00010 <=> D-Glucose + G00011 (R05981, EC 3.2.1.207). Catalysed by mannosyl-oligosaccharide alpha-1,3-glucosidase: 124442152.
4) (GlcNAc)2 (Man)9 (Asn)1 <=> (GlcNAc)2 (Man)8 (Asn)1. H2O + G00011 <=> D-Mannose + G10694 (R06722, EC 3.2.1.209). Catalysed by endoplasmic reticulum Man9GlcNAc2 1,2-alpha-mannosidase: 124438093.
5) (GlcNAc)2 (Man)8 (Asn)1 <=> (GlcNAc)2 (Man)5 (Asn)1. G10694 + 3 H2O <=> G00012 + 3 D-Mannose (R12479, EC 3.2.1.113). Catalysed by mannosyl-oligosaccharide alpha-1,2-mannosidase: 124441011.

Molybdenum cofactor biosynthesis, GTP => molybdenum cofactor (module M00880, complete in this genome):
1) GTP <=> (8S)-3',8-Cyclo-7,8-dihydroguanosine 5'-triphosphate. GTP + S-Adenosyl-L-methionine + Reduced acceptor <=> (8S)-3',8-Cyclo-7,8-dihydroguanosine 5'-triphosphate + 5'-Deoxyadenosine + L-Methionine + Acceptor (R09394, EC 4.1.99.22). Catalysed by GTP 3',8-cyclase / cyclic pyranopterin monophosphate synthase: 124452571.
2) (8S)-3',8-Cyclo-7,8-dihydroguanosine 5'-triphosphate <=> Precursor Z. (8S)-3',8-Cyclo-7,8-dihydroguanosine 5'-triphosphate + H2O <=> Precursor Z + Diphosphate (R11372, EC 4.6.1.17). Catalysed by GTP 3',8-cyclase / cyclic pyranopterin monophosphate synthase: 124452571.
3) Precursor Z <=> Molybdopterin. Precursor Z + 2 Thiocarboxy-[sulfur-carrier protein] <=> Molybdopterin + 2 Sulfur-carrier protein (R09395, EC 2.8.1.12). Catalysed by molybdopterin synthase catalytic subunit: 124440357.
4) Molybdopterin <=> Adenylated molybdopterin. ATP + Molybdopterin <=> Diphosphate + Adenylated molybdopterin (R09726, EC 2.7.7.75). Catalysed by gephyrin: 124442999.
5) Adenylated molybdopterin <=> Molybdoenzyme molybdenum cofactor. Adenylated molybdopterin + Molybdate <=> Molybdoenzyme molybdenum cofactor + AMP + H2O (R09735, EC 2.10.1.1). Catalysed by gephyrin: 124442999.

Methionine degradation (module M00035, complete in this genome):
1) L-Methionine <=> S-Adenosyl-L-methionine. Orthophosphate + Diphosphate + S-Adenosyl-L-methionine <=> ATP + L-Methionine + H2O (R00177, EC 2.5.1.6). Catalysed by S-adenosylmethionine synthetase: 124453629.
2) S-Adenosyl-L-methionine <=> S-Adenosyl-L-homocysteine. S-Adenosyl-L-methionine + DNA cytosine <=> S-Adenosyl-L-homocysteine + 5-Methylcytosine in DNA (R04858, EC 2.1.1.37). Catalysed by DNA (cytosine-5)-methyltransferase 3: 124454648.
3) S-Adenosyl-L-homocysteine <=> L-Homocysteine. S-Adenosyl-L-homocysteine + H2O <=> Adenosine + L-Homocysteine (R00192, EC 3.13.2.1). Catalysed by adenosylhomocysteinase: 124435396, 124436994.
4) L-Serine + L-Homocysteine <=> L-Cystathionine. L-Serine + L-Homocysteine <=> L-Cystathionine + H2O (R01290, EC 4.2.1.22). Catalysed by cystathionine beta-synthase: 124446483.

Adenine ribonucleotide biosynthesis, IMP => ADP,ATP (module M00049, complete in this genome):
1) IMP <=> N6-(1,2-Dicarboxyethyl)-AMP. GTP + IMP + L-Aspartate <=> GDP + Orthophosphate + N6-(1,2-Dicarboxyethyl)-AMP (R01135, EC 6.3.4.4). Catalysed by adenylosuccinate synthase: 124442418.
2) N6-(1,2-Dicarboxyethyl)-AMP <=> AMP. N6-(1,2-Dicarboxyethyl)-AMP <=> Fumarate + AMP (R01083, EC 4.3.2.2). Catalysed by adenylosuccinate lyase: 124447873.
3) AMP => ADP. ATP + AMP <=> 2 ADP (R00127, EC 2.7.4.3). Catalysed by adenylate kinase: 124438717, 124443414, 124448905; adenylate kinase: 124457146; adenylate/nucleoside-diphosphate kinase: 124442482. Alternatively: Nucleoside triphosphate + AMP <=> NDP + ADP (R00333, EC 2.7.4.10). Catalysed by nucleoside-triphosphate--adenylate kinase: 124437833.
4) ADP <=> ATP. ATP + NDP <=> ADP + Nucleoside triphosphate (R00331, EC 2.7.4.6). Catalysed by nucleoside-diphosphate kinase: 124437122, 124445866, 124446675, 124447386, 124450892, 124451598, 124451599; adenylate/nucleoside-diphosphate kinase: 124442482.

Inositol phosphate metabolism, PI=> PIP2 => Ins(1,4,5)P3 => Ins(1,3,4,5)P4 (module M00130, complete in this genome):
1) 1-Phosphatidyl-D-myo-inositol <=> 1-Phosphatidyl-1D-myo-inositol 4-phosphate. ATP + 1-Phosphatidyl-D-myo-inositol <=> ADP + 1-Phosphatidyl-1D-myo-inositol 4-phosphate (R03361, EC 2.7.1.67). Catalysed by phosphatidylinositol 4-kinase A: 124437844; phosphatidylinositol 4-kinase type 2: 124444634; phosphatidylinositol 4-kinase B: 124438318.
2) 1-Phosphatidyl-1D-myo-inositol 4-phosphate <=> 1-Phosphatidyl-D-myo-inositol 4,5-bisphosphate. ATP + 1-Phosphatidyl-1D-myo-inositol 4-phosphate <=> ADP + 1-Phosphatidyl-D-myo-inositol 4,5-bisphosphate (R03469, EC 2.7.1.68). Catalysed by 1-phosphatidylinositol-4-phosphate 5-kinase: 124450819.
3) 1-Phosphatidyl-D-myo-inositol 4,5-bisphosphate <=> D-myo-Inositol 1,4,5-trisphosphate. 1-Phosphatidyl-D-myo-inositol 4,5-bisphosphate + H2O <=> D-myo-Inositol 1,4,5-trisphosphate + 1,2-Diacyl-sn-glycerol (R03435, EC 3.1.4.11). Catalysed by phosphatidylinositol phospholipase C, gamma-1: 124436486, 124436558, 124436580; phosphatidylinositol phospholipase C, delta: 124434075; phosphatidylinositol phospholipase C, beta: 124452702, 124453615.
4) D-myo-Inositol 1,4,5-trisphosphate <=> 1D-myo-Inositol 1,3,4,5-tetrakisphosphate. ATP + D-myo-Inositol 1,4,5-trisphosphate <=> ADP + 1D-myo-Inositol 1,3,4,5-tetrakisphosphate (R03433, EC 2.7.1.127). Catalysed by 1D-myo-inositol-triphosphate 3-kinase: 124443401.

C1-unit interconversion, eukaryotes (module M00141, complete in this genome):
1) Tetrahydrofolate <=> 5,10-Methylenetetrahydrofolate. 5,10-Methylenetetrahydrofolate + Glycine + H2O <=> Tetrahydrofolate + L-Serine (R00945, EC 2.1.2.1). Catalysed by glycine hydroxymethyltransferase: 124440325, 124448174.
2) 5,10-Methylenetetrahydrofolate <=> 5,10-Methenyltetrahydrofolate. 5,10-Methylenetetrahydrofolate + NADP+ <=> 5,10-Methenyltetrahydrofolate + NADPH (R01220, EC 1.5.1.5). Catalysed by methylenetetrahydrofolate dehydrogenase (NADP+) / methenyltetrahydrofolate cyclohydrolase / formyltetrahydrofolate synthetase: 124452417.
3) 5,10-Methenyltetrahydrofolate <=> 10-Formyltetrahydrofolate. 5,10-Methenyltetrahydrofolate + H2O <=> 10-Formyltetrahydrofolate + H+ (R01655, EC 3.5.4.9). Catalysed by methylenetetrahydrofolate dehydrogenase (NADP+) / methenyltetrahydrofolate cyclohydrolase / formyltetrahydrofolate synthetase: 124452417.
4) 10-Formyltetrahydrofolate <=> Tetrahydrofolate. Tetrahydrofolate + Formate + ATP <=> ADP + Orthophosphate + 10-Formyltetrahydrofolate (R00943, EC 6.3.4.3). Catalysed by methylenetetrahydrofolate dehydrogenase (NADP+) / methenyltetrahydrofolate cyclohydrolase / formyltetrahydrofolate synthetase: 124452417.

Glycosaminoglycan biosynthesis, linkage tetrasaccharide (module M00057, complete in this genome):
1) [Protein]-L-serine <=> (Xyl)1 (Ser)1. UDP-D-xylose + [Protein]-L-serine <=> UDP + G00154 (R05925, EC 2.4.2.26). Catalysed by protein xylosyltransferase: 124447876.
2) (Xyl)1 (Ser)1 <=> (Gal)1 (Xyl)1 (Ser)1. UDP-D-galactose + G00154 <=> UDP + G00155 (R05926, EC 2.4.1.133). Catalysed by xylosylprotein 4-beta-galactosyltransferase: 124444352.
3) (Gal)1 (Xyl)1 (Ser)1 <=> (Gal)2 (Xyl)1 (Ser)1. UDP-D-galactose + G00155 <=> UDP + G00156 (R05927, EC 2.4.1.134). Catalysed by galactosylxylosylprotein 3-beta-galactosyltransferase: 124446513.
4) (Gal)2 (Xyl)1 (Ser)1 <=> (Gal)2 (GlcA)1 (Xyl)1 (Ser)1. UDP-D-glucuronate + G00156 <=> UDP + G00157 (R05928, EC 2.4.1.135). Catalysed by galactosylgalactosylxylosylprotein 3-beta-glucuronosyltransferase 3: 124456107.

Histidine degradation, histidine => N-formiminoglutamate => glutamate (module M00045, complete in this genome):
1) L-Histidine <=> Urocanate. L-Histidine <=> Urocanate + Ammonia (R01168, EC 4.3.1.3). Catalysed by histidine ammonia-lyase: 124434663.
2) Urocanate <=> 4-Imidazolone-5-propanoate. 4-Imidazolone-5-propanoate <=> Urocanate + H2O (R02914, EC 4.2.1.49). Catalysed by urocanate hydratase: 124434662.
3) 4-Imidazolone-5-propanoate <=> N-Formimino-L-glutamate. 4-Imidazolone-5-propanoate + H2O <=> N-Formimino-L-glutamate (R02288, EC 3.5.2.7). Catalysed by imidazolonepropionase: 124434225.
4) N-Formimino-L-glutamate <=> N-Formyl-L-glutamate. Reaction R02286.
5) N-Formyl-L-glutamate <=> L-Glutamate. Reaction R00525.
Alternative to steps 4-5: N-Formimino-L-glutamate <=> L-Glutamate. 5-Formiminotetrahydrofolate + L-Glutamate <=> Tetrahydrofolate + N-Formimino-L-glutamate (R02287, EC 2.1.2.5). Catalysed by glutamate formiminotransferase / formiminotetrahydrofolate cyclodeaminase: 124440119.

Sphingosine biosynthesis (module M00099, complete in this genome):
1) Palmitoyl-CoA <=> 3-Dehydrosphinganine. Palmitoyl-CoA + L-Serine <=> 3-Dehydrosphinganine + CoA + CO2 (R01281, EC 2.3.1.50). Catalysed by serine palmitoyltransferase: 124443024.
2) 3-Dehydrosphinganine <=> Sphinganine. Sphinganine + NADP+ <=> 3-Dehydrosphinganine + NADPH + H+ (R02978, EC 1.1.1.102). Catalysed by 3-dehydrosphinganine reductase: 124436142.
3) Sphinganine <=> Dihydroceramide. Acyl-CoA + Sphinganine <=> CoA + Dihydroceramide (R06517, EC 2.3.1.291, 2.3.1.299). Catalysed by sphingoid base N-stearoyltransferase: 124451328; sphingoid base N-palmitoyltransferase: 124440805.
4) Dihydroceramide <=> N-Acylsphingosine. Reaction R06519.
5) N-Acylsphingosine <=> Sphingosine. N-Acylsphingosine + H2O <=> Fatty acid + Sphingosine (R01494, EC 3.5.1.23). Catalysed by alkaline ceramidase: 124450629; acid ceramidase: 124446534.

Glycine cleavage system (module M00621, complete in this genome):
1) Glycine + Lipoylprotein <=> [Protein]-S8-aminomethyldihydrolipoyllysine + CO2 (R03425, EC 1.4.4.2). Catalysed by glycine cleavage system P protein (glycine dehydrogenase): 124444368.
2) [Protein]-S8-aminomethyldihydrolipoyllysine + Tetrahydrofolate <=> Dihydrolipoylprotein + 5,10-Methylenetetrahydrofolate + Ammonia (R04125, EC 2.1.2.10). Catalysed by glycine cleavage system T protein (aminomethyltransferase): 124434967.
3) Dihydrolipoylprotein <=> Lipoylprotein. Dihydrolipoylprotein + NAD+ <=> Lipoylprotein + NADH + H+ (R03815, EC 1.8.1.4). Catalysed by dihydrolipoyl dehydrogenase: 124445064.
4) From the substrate of step 2: Glycine + Tetrahydrofolate <=> Ammonia + 5,10-Methylenetetrahydrofolate. Glycine + Tetrahydrofolate + NAD+ <=> 5,10-Methylenetetrahydrofolate + Ammonia + CO2 + NADH + H+ (R01221, EC 1.4.1.27). Catalysed by glycine cleavage system P protein (glycine dehydrogenase): 124444368; dihydrolipoyl dehydrogenase: 124445064; glycine cleavage system T protein (aminomethyltransferase): 124434967; glycine cleavage system H protein: 124437066.

Galactose degradation, Leloir pathway, galactose => alpha-D-glucose-1P (module M00632, complete in this genome):
1) D-Galactose <=> alpha-D-Galactose (R10619, EC 5.1.3.3). Catalysed by aldose 1-epimerase: 124441270.
2) alpha-D-Galactose <=> alpha-D-Galactose 1-phosphate. ATP + alpha-D-Galactose <=> ADP + alpha-D-Galactose 1-phosphate (R01092, EC 2.7.1.6). Catalysed by galactokinase: 124449837.
3) alpha-D-Galactose 1-phosphate + UDP-glucose <=> UDP-alpha-D-galactose + D-Glucose 1-phosphate. UDP-glucose + alpha-D-Galactose 1-phosphate <=> D-Glucose 1-phosphate + UDP-alpha-D-galactose (R00955, EC 2.7.7.12). Catalysed by UDPglucose--hexose-1-phosphate uridylyltransferase: 124440402.
4) UDP-alpha-D-galactose <=> UDP-glucose. UDP-glucose <=> UDP-alpha-D-galactose (R00291, EC 5.1.3.2). Catalysed by UDP-glucose 4-epimerase: 124443980.

Triacylglycerol biosynthesis (module M00089, complete in this genome):
1) sn-Glycerol 3-phosphate <=> 1-Acyl-sn-glycerol 3-phosphate. sn-Glycerol 3-phosphate + Acyl-CoA <=> 1-Acyl-sn-glycerol 3-phosphate + CoA (R00851, EC 2.3.1.15). Catalysed by glycerol-3-phosphate O-acyltransferase 1/2: 124444349; glycerol-3-phosphate O-acyltransferase 3/4: 124445002.
2) 1-Acyl-sn-glycerol 3-phosphate <=> Phosphatidate. Phosphatidate + CoA <=> 1-Acyl-sn-glycerol 3-phosphate + Acyl-CoA (R02241, EC 2.3.1.51). Catalysed by lysophosphatidate acyltransferase: 124438402; lysocardiolipin and lysophospholipid acyltransferase: 124441401, 124452747; lysophospholipid acyltransferase 1/2: 124452037; lysophosphatidic acid acyltransferase / lysophosphatidylinositol acyltransferase: 124441374; lysophosphatidiate acyltransferase: 124450282.
3) Phosphatidate <=> 1,2-Diacyl-sn-glycerol. Phosphatidate + H2O <=> 1,2-Diacyl-sn-glycerol + Orthophosphate (R02239, EC 3.1.3.4). Catalysed by phospholipid phosphatase: 124440030; phosphatidate phosphatase LPIN: 124459060.
4) 1,2-Diacyl-sn-glycerol <=> Triacylglycerol. Triacylglycerol + CoA <=> 1,2-Diacyl-sn-glycerol + Acyl-CoA (R02251, EC 2.3.1.20). Catalysed by diacylglycerol O-acyltransferase 1: 124436472.

UDP-GlcNAc biosynthesis, eukaryotes, Fru-6P => UDP-GlcNAc (module M00892, complete in this genome):
1) D-Fructose 6-phosphate <=> D-Glucosamine 6-phosphate. L-Glutamine + D-Fructose 6-phosphate <=> L-Glutamate + D-Glucosamine 6-phosphate (R00768, EC 2.6.1.16). Catalysed by glutamine---fructose-6-phosphate transaminase (isomerizing): 124453116.
2) D-Glucosamine 6-phosphate <=> N-Acetyl-D-glucosamine 6-phosphate. Acetyl-CoA + D-Glucosamine 6-phosphate <=> CoA + N-Acetyl-D-glucosamine 6-phosphate (R02058, EC 2.3.1.4). Catalysed by glucosamine-phosphate N-acetyltransferase: 124442747.
3) N-Acetyl-D-glucosamine 6-phosphate <=> N-Acetyl-alpha-D-glucosamine 1-phosphate (R08193, EC 5.4.2.3). Catalysed by phosphoacetylglucosamine mutase: 124449025.
4) N-Acetyl-alpha-D-glucosamine 1-phosphate <=> UDP-N-acetyl-alpha-D-glucosamine. UTP + N-Acetyl-alpha-D-glucosamine 1-phosphate <=> Diphosphate + UDP-N-acetyl-alpha-D-glucosamine (R00416, EC 2.7.7.23). Catalysed by UDP-N-acetylglucosamine/UDP-N-acetylgalactosamine diphosphorylase: 124453674.

Proline metabolism (module M00972, complete in this genome):
1) L-Ornithine <=> L-Glutamate 5-semialdehyde. L-Ornithine + 2-Oxoglutarate <=> L-Glutamate 5-semialdehyde + L-Glutamate (R00667, EC 2.6.1.13). Catalysed by ornithine--oxo-acid transaminase: 124443896.
2) L-Glutamate 5-semialdehyde <=> (S)-1-Pyrroline-5-carboxylate. L-Glutamate 5-semialdehyde <=> (S)-1-Pyrroline-5-carboxylate + H2O (R03314). Non-enzymatic.
3) (S)-1-Pyrroline-5-carboxylate <=> L-Proline. L-Proline + NAD+ <=> (S)-1-Pyrroline-5-carboxylate + NADH + H+ (R01248, EC 1.5.1.2). Catalysed by pyrroline-5-carboxylate reductase: 124446674. Alternatively: L-Proline + NADP+ <=> (S)-1-Pyrroline-5-carboxylate + NADPH + H+ (R01251, EC 1.5.1.2). Catalysed by pyrroline-5-carboxylate reductase: 124446674.
4) L-Proline <=> (S)-1-Pyrroline-5-carboxylate. L-Proline + Quinone <=> (S)-1-Pyrroline-5-carboxylate + Hydroquinone (R01253, EC 1.5.5.2). Catalysed by proline dehydrogenase: 124435219.

GPI-anchor remodeling (module M00983, complete in this genome):
1) C22970 <=> C22971. C22970 + H2O <=> C22971 + Hexadecanoic acid (R13398, EC 3.-.-.-). Catalysed by GPI inositol-deacylase: 124440558.
2) C22971 <=> C22963. C22971 + H2O <=> C22963 + Ethanolamine phosphate (R13399, EC 3.1.-.-). Catalysed by ethanolamine phosphate phosphodiesterase: 124436438.
3) C22963 <=> C22964. C22963 + H2O <=> C22964 + Unsaturated fatty acid (R13394, EC 3.1.1.-). Catalysed by post-GPI attachment to proteins factor 3: 124440027, 124456528.
4) C22964 <=> C22965. C22964 + Stearoyl-CoA <=> C22965 + CoA (R13396, EC 2.3.1.-). Catalysed by post-GPI attachment to proteins factor 2: 124445494.

Serine biosynthesis, glycerate-3P => serine (module M00020, complete in this genome):
1) 3-Phospho-D-glycerate <=> 3-Phosphonooxypyruvate. 3-Phospho-D-glycerate + NAD+ <=> 3-Phosphonooxypyruvate + NADH + H+ (R01513, EC 1.1.1.95). Catalysed by D-3-phosphoglycerate dehydrogenase / 2-oxoglutarate reductase: 124440697.
2) 3-Phosphonooxypyruvate <=> O-Phospho-L-serine. O-Phospho-L-serine + 2-Oxoglutarate <=> 3-Phosphonooxypyruvate + L-Glutamate (R04173, EC 2.6.1.52). Catalysed by phosphoserine aminotransferase: 124450983.
3) O-Phospho-L-serine <=> L-Serine. O-Phospho-L-serine + H2O <=> L-Serine + Orthophosphate (R00582, EC 3.1.3.3). Catalysed by phosphoserine phosphatase: 124434990.

Inositol phosphate metabolism, Ins(1,3,4)P3 => phytate (module M00132, complete in this genome):
1) 1D-myo-Inositol 1,3,4-trisphosphate <=> 1D-myo-Inositol 1,3,4,6-tetrakisphosphate. ATP + 1D-myo-Inositol 1,3,4-trisphosphate <=> ADP + 1D-myo-Inositol 1,3,4,6-tetrakisphosphate (R03429, EC 2.7.1.159). Catalysed by inositol-1,3,4-trisphosphate 5/6-kinase / inositol-tetrakisphosphate 1-kinase: 124441063.
2) 1D-myo-Inositol 1,3,4,6-tetrakisphosphate <=> 1D-myo-Inositol 1,3,4,5,6-pentakisphosphate. ATP + 1D-myo-Inositol 1,3,4,6-tetrakisphosphate <=> ADP + 1D-myo-Inositol 1,3,4,5,6-pentakisphosphate (R03478, EC 2.7.1.140). Catalysed by inositol-polyphosphate multikinase: 124447479.
3) 1D-myo-Inositol 1,3,4,5,6-pentakisphosphate <=> Phytic acid. Phytic acid + ADP <=> 1D-myo-Inositol 1,3,4,5,6-pentakisphosphate + ATP (R05202, EC 2.7.1.158). Catalysed by inositol-pentakisphosphate 2-kinase: 124442767.

Glycosaminoglycan biosynthesis, chondroitin sulfate backbone (module M00058, complete in this genome):
1) (Gal)2 (GlcA)1 (Xyl)1 (Ser)1 <=> (Gal)2 (GalNAc)1 (GlcA)1 (Xyl)1 (Ser)1. UDP-N-acetyl-D-galactosamine + G00157 <=> UDP + G00158 (R05929, EC 2.4.1.174). Catalysed by chondroitin sulfate N-acetylgalactosaminyltransferase 1/2: 124454656, 124458086.
2) (Gal)2 (GalNAc)1 (GlcA)1 (Xyl)1 (Ser)1 <=> (Gal)2 (GalNAc)1 (GlcA)2 (Xyl)1 (Ser)1. UDP-D-glucuronate + G00158 <=> UDP + G00159 (R05931, EC 2.4.1.226). Catalysed by chondroitin polymerizing factor: 124438111; chondroitin sulfate synthase: 124459524, 124459525.
3) (Gal)2 (GalNAc)1 (GlcA)2 (Xyl)1 (Ser)1 <=> (Gal)2 (GalNAc)2 (GlcA)2 (Xyl)1 (Ser)1. UDP-N-acetyl-D-galactosamine + G00159 <=> UDP + G00160 (R05932, EC 2.4.1.175). Catalysed by chondroitin polymerizing factor: 124438111; chondroitin sulfate synthase: 124459524, 124459525.

Glycosaminoglycan biosynthesis, heparan sulfate backbone (module M00059, complete in this genome):
1) (Gal)2 (GlcA)1 (Xyl)1 (Ser)1 <=> (Gal)2 (GlcA)1 (GlcNAc)1 (Xyl)1 (Ser)1. UDP-N-acetyl-D-glucosamine + G00157 <=> UDP + G00162 (R05930, EC 2.4.1.223). Catalysed by alpha-1,4-N-acetylglucosaminyltransferase EXTL3: 124456299.
